Novobiocin biosynthesis in Pseudomonas stutzeri DSM 10701
Subsystem of Path2Models BMID000000142371, a genome-scale metabolic model of Pseudomonas stutzeri DSM 10701. It holds 1 reaction and 4 genes.
The model assigns no subsystems; reactions are grouped by the KEGG pathway of their KEGG reaction, so a group may be only a fragment of its pathway. Arrows are two-way because the pipeline did not curate directions.

- 2-oxoglutarate + L-tyrosine zwitterion <-> 3-(4-hydroxyphenyl)pyruvate + L-glutamate in the intracellular. L-tyrosine:2-oxoglutarate aminotransferase (EC 2.6.1.1, 2.6.1.5, 2.6.1.57, 2.6.1.9), encoded by PSJM300_03890 or PSJM300_11405 or PSJM300_07900 or PSJM300_16240.

Genes: PSJM300_03890, PSJM300_11405, PSJM300_07900, PSJM300_16240